Roseburia hominis A2-183 (liaochen1988/DFdynamics): Arginine and proline metabolism
Organism: Roseburia hominis
25 reactions and 33 genes.
The model file names no subsystems; reactions are grouped by the subsystem or pathway that their identifiers have in BiGG, VMH, KEGG or MetaCyc, so a group may be only a fragment of its pathway.

1. acetylornithine transaminase (ACOTA), EC 2.6.1.11
   N(2)-acetyl-L-ornithine + 2-Oxoglutarate <-> 2-acetamido-5-oxopentanoate + L-glutamate(1-)  (cytoplasm)
   Genes: 585394.18.peg.1127

2. N-acetyl-g-glutamyl-phosphate reductase (AGPR), EC 1.2.1.38
   2-acetamido-5-oxopentanoate + NADP+ + phosphate <-> N-acetyl-L-gamma-glutamyl phosphate(3-) + H+ + NADPH  (cytoplasm)
   Genes: 585394.18.peg.1123

3. N-acetylglutamate synthase (ACGS), EC 2.3.1.1
   Acetyl-CoA + L-glutamate(1-) -> N-acetyl-L-glutamate(2-) + CoA + H+  (cytoplasm)
   Genes: 585394.18.peg.1124 or 585394.18.peg.1125

4. acetylglutamate kinase (ACGK), EC 2.7.2.8
   N-acetyl-L-glutamate(2-) + ATP -> N-acetyl-L-gamma-glutamyl phosphate(3-) + ADP  (cytoplasm)
   Genes: 585394.18.peg.1126

5. glutamate 5-kinase (GLU5K), EC 2.7.2.11
   ATP + L-glutamate(1-) -> ADP + L-Glutamate 5-phosphate  (cytoplasm)
   Genes: 585394.18.peg.1679

6. Glutamate-5-semialdehyde dehydrogenase, reversible (G5SDr), EC 1.2.1.41
   L-Glutamate 5-phosphate + H+ + NADPH <-> L-Glutamate 5-semialdehyde + NADP+ + phosphate  (cytoplasm)
   Genes: 585394.18.peg.1676

7. L-Glutamate 5-Semialdehyde Dehydratase (Spontaneous) (G5SADs)
   L-Glutamate 5-semialdehyde -> 1-Pyrroline-5-carboxylate + H2O + H+  (cytoplasm)

8. L-ProlineNADP+ 5-oxidoreductase (P5CRyr), EC 1.5.1.2
   NADP+ + L-proline <-> 1-Pyrroline-5-carboxylate + 2 H+ + NADPH  (cytoplasm)
   Genes: 585394.18.peg.2399

9. Adenosylmethionine decarboxylase (ADMDCr), EC 4.1.1.50
   S-Adenosyl-L-methionine + H+ <-> S-Adenosylmethioninamine + CO2  (cytoplasm)

10. Spermidine Synthase (SPMS), EC 2.5.1.16
   S-Adenosylmethioninamine + Putrescine -> 5-Methylthioadenosine + H+ + Spermidine  (cytoplasm)
   Genes: g.26995.CDS.1832

11. methylthioadenosine nucleosidase (MTAN), EC 3.2.2.16
   5-Methylthioadenosine + H2O -> 5-Methylthio-D-ribose + Adenine  (cytoplasm)
   Genes: g.26995.CDS.198 and g.26995.CDS.198

12. Carbamate kinase (CBMK)
   ATP + CO2 + Ammonium -> ADP + Carbamoyl phosphate + 2 H+  (cytoplasm)
   Genes: g.26995.CDS.903

13. N-acetylornithine carbamoyltransferase (ACOCT), EC 2.1.3.9
   N(2)-acetyl-L-ornithine + Carbamoyl phosphate -> N-Acetyl-L-citrulline + phosphate  (cytoplasm)
   Genes: 585394.18.peg.3149 or 585394.18.peg.853

14. ornithine carbamoyltransferase (OCBT), EC 2.1.3.3
   Carbamoyl phosphate + Ornithine <-> L-citrulline + H+ + phosphate  (cytoplasm)
   Genes: g.26995.CDS.3262 or g.26995.CDS.784

15. Argininosuccinate Synthase (ARGSS), EC 6.3.4.5
   L-aspartate(1-) + ATP + L-citrulline -> AMP + N(omega)-(L-Arginino)succinate + H+ + Diphosphate  (cytoplasm)
   Genes: 585394.18.peg.1122

16. Argininosuccinate Lyase (ARGSL), EC 4.3.2.1
   N(omega)-(L-Arginino)succinate <-> L-argininium(1+) + Fumarate  (cytoplasm)
   Genes: 585394.18.peg.1048 or 585394.18.peg.1734

17. arginine decarboxylase (ARGDC), EC 4.1.1.19
   L-argininium(1+) + H+ -> agmatinium(2+) + CO2  (cytoplasm)
   Genes: g.26995.CDS.1949 or g.26995.CDS.3234

18. Agmantine deiminase (AGMD), EC 3.5.3.12
   agmatinium(2+) + H2O -> N-Carbamoylputrescine + Ammonium  (cytoplasm)
   Genes: g.26995.CDS.1452

19. N-Carbamoylputrescine amidase (NCPTRCA), EC 3.5.1.53
   H2O + 2 H+ + N-Carbamoylputrescine -> CO2 + Ammonium + Putrescine  (cytoplasm)
   Genes: g.26995.CDS.1308

20. Carbamoyl-Phosphate Synthase (Glutamine-Hydrolysing) (CBPS), EC 6.3.5.5
   2 ATP + L-glutamine + H2O + Bicarbonate -> 2 ADP + Carbamoyl phosphate + L-glutamate(1-) + 2 H+ + phosphate  (cytoplasm)
   Genes: 585394.18.peg.551 and 585394.18.peg.552

21. L-Erythro-4-Hydroxyglutamate:2-Oxoglutarate Aminotransferase (EHGLAT), EC 2.6.1.1
   2-Oxoglutarate + erythro-4-hydroxy-L-glutamate(1-) -> 4-hydroxy-2-oxoglutarate(2-) + L-glutamate(1-)  (cytoplasm)
   Genes: g.26995.CDS.591 or g.26995.CDS.2678 or g.26995.CDS.1413 or g.26995.CDS.992 or g.26995.CDS.2712 or g.26995.CDS.2158

22. 5-Methylthioribose-1-Phosphate Isomerase (MTRI), EC 5.3.1.23
   5-Methylthio-5-deoxy-D-ribose 1-phosphate <-> 5-Methylthio-5-deoxy-D-ribulose 1-phosphate  (cytoplasm)
   Genes: g.26995.CDS.468

23. Ornithine Decarboxylase (ORNDC), EC 4.1.1.17
   H+ + Ornithine -> CO2 + Putrescine  (cytoplasm)
   Genes: g.26995.CDS.3234

24. L-ProlineNAD+ 5-Oxidoreductase (PRO1x), EC 1.5.1.2, 1.5.99.8
   NAD+ + L-proline -> 1-Pyrroline-5-carboxylate + 2 H+ + NADH  (cytoplasm)
   Genes: g.26995.CDS.2493

25. Aminobutyraldehyde Dehydrogenase (ABUTD), EC 1.2.1.-, 1.2.1.19, 1.2.1.3
   4-Aminobutanal + H2O + NAD+ -> 4-Aminobutanoate + 2 H+ + NADH  (cytoplasm)
   Genes: 622312.4.peg.3048